glucosinolate biosynthesis from phenylalanine in Bifidobacterium animalis
Subsystem of YL2 (AGStecher/OMM12-Resource), a genome-scale metabolic model of Bifidobacterium animalis. It holds 7 reactions and 3 genes.

1. L-Cysteine hydrogen-sulfide-lyase (deaminating; pyruvate-forming), EC 4.4.1.13, 4.4.1.6, 4.4.1.8
   H2O + L-Cysteine -> Pyruvate + H+ + NH3 + H2S  (cytosol)
   Genes: QQQ89989_1 or QQQ90389_1 or QQQ90444_1

2. L-Cystine L-Cysteine-lyase (deaminating), EC 4.4.1.13, 4.4.1.6, 4.4.1.8
   H2O + L-Cystine <-> Pyruvate + NH3 + Thiocysteine  (cytosol)
   Genes: QQQ89989_1 or QQQ90389_1 or QQQ90444_1

3. Cystathionine L-homocysteine-lyase (deaminating), EC 4.4.1.13, 4.4.1.6, 4.4.1.8
   H2O + Cystathionine -> Pyruvate + NH3 + Homocysteine  (cytosol)
   Genes: QQQ89989_1 or QQQ90389_1

4. Selenocystathionine L-homocysteine-lyase (deaminating), EC 4.4.1.13, 4.4.1.6, 4.4.1.8
   H2O + Selenocystathionine -> Pyruvate + NH3 + Selenohomocysteine  (cytosol)
   Genes: QQQ89989_1 or QQQ90389_1

5. S-Alkyl-L-cysteine alkylthiol-lyase (deaminating), EC 4.4.1.13, 4.4.1.6, 4.4.1.8
   H+ + H2O + S-Alkyl-L-cysteine -> Pyruvate + NH3 + Alkyl thiol  (cytosol)
   Genes: QQQ89989_1 or QQQ90389_1

6. RS-CH2-CH(NH3+)COO- thiol-lyase (deaminating), EC 4.4.1.13, 4.4.1.6, 4.4.1.8
   H+ + H2O + S-Aryl-L-cysteine -> Pyruvate + NH3 + RSH  (cytosol)
   Genes: QQQ89989_1 or QQQ90389_1

7. L-cystathionine L-homocysteine-lyase (deaminating; pyruvate-forming), EC 4.4.1.13, 4.4.1.6, 4.4.1.8
   H2O + (2R)-2-azaniumyl-4-{[(2R)-2-azaniumyl-2-carboxylatoethyl]sulfanyl}butanoate -> Pyruvate + NH3 + Homocysteine  (cytosol)
   Genes: QQQ89989_1 or QQQ90389_1